1285585.0 (lanl/friendlyNets): D-Glutamine and D-glutamate metabolism
Organism: Megasphaera sp. BL7
3 reactions and 3 genes.
The model file names no subsystems; reactions are grouped by the subsystem or pathway that their identifiers have in BiGG, VMH, KEGG or MetaCyc, so a group may be only a fragment of its pathway.

reaction | equation | compartment | EC | gene rule | PMID
UDP-N-acetylmuramate:L-alanine ligase (ADP-forming) | UDP-MurNAc + ATP + L-Alanine => UDP-N-acetylmuramoyl-L-alanine + ADP + Phosphate + H+ | cytosol | 6.3.2.8 | EPP16997.1 | -
UDP-N-acetylmuramoyl-L-alanine:D-glutamate ligase(ADP-forming) | D-Glutamate + ATP + UDP-N-acetylmuramoyl-L-alanine => UDP-N-acetylmuramoyl-L-alanyl-D-glutamate + ADP + Phosphate + H+ | cytosol | 6.3.2.9 | EPP16995.1 | -
glutamate racemase | L-Glutamate <=> D-Glutamate | cytosol | 5.1.1.3 | EPP14972.1 | -